A KEGG organism pathway
Organism: Pseudomonas aeruginosa NCGM 1900 (Prokaryotes > Bacteria > other Gammaproteobacteria > Pseudomonas)
The steps and any description are KEGG's general ones. This genome's genes are matched to them by orthology.

[Reactions]
L-Methionine => S-Adenosyl-L-methionine. Orthophosphate + Diphosphate + S-Adenosyl-L-methionine <=> ATP + L-Methionine + H2O (R00177, EC 2.5.1.6). Catalysed by S-adenosylmethionine synthetase: metK (NCGM1900_0559).
cis-beta-D-Glucosyl-2-hydroxycinnamate => cis-2-Hydroxycinnamate. cis-beta-D-Glucosyl-2-hydroxycinnamate + H2O <=> cis-2-Hydroxycinnamate + D-Glucose (R04998, EC 3.2.1.21). Catalysed by beta-glucosidase: bglX (NCGM1900_4840); beta-glucosidase: NCGM1900_5673.
3-Dehydroshikimate => 3,5-Dehydroshikimate. 3-Dehydroshikimate + NADP+ <=> 3,5-Dehydroshikimate + NADPH + H+ (R12885, EC 1.1.1.25). Catalysed by shikimate dehydrogenase: aroE (NCGM1900_0023).

The pathway described above: Biosynthesis of various plant secondary metabolites - Pseudomonas aeruginosa NCGM 1900
KEGG pathway paeb00999
Class: Metabolism > Biosynthesis of other secondary metabolites
